One subsystem of GCA_025147485.1 (dienerlab/2026_strain_course), a genome-scale metabolic model of an organism or community that the file does not name: 18 reactions and 3 genes.

1. Adenosine:phosphate alpha-D-ribosyltransferase, EC 2.4.2.1
   Phosphate + Adenosine <-> Adenine + Ribose 1-phosphate  (cytosol)
   Genes: CP102263_1_1694 or CP102263_1_1890
   KEGG R01561; MetaNetX MNXR103343

2. AMP:diphosphate phospho-D-ribosyltransferase, EC 2.4.2.7
   PRPP + Adenine -> H+ + AMP + PPi  (cytosol)
   Genes: CP102263_1_1030
   KEGG R00190; MetaNetX MNXR95482

3. Deoxyadenosine:orthophosphate ribosyltransferase, EC 2.4.2.1
   Phosphate + Deoxyadenosine <-> Adenine + deoxyribose-1-phosphate  (cytosol)
   Genes: CP102263_1_1694 or CP102263_1_1890
   KEGG R02557; MetaNetX MNXR103344

4. Deoxyguanosine:orthophosphate ribosyltransferase, EC 2.4.2.1
   Phosphate + Deoxyguanosine <-> Guanine + deoxyribose-1-phosphate  (cytosol)
   Genes: CP102263_1_1694 or CP102263_1_1890
   KEGG R01969; MetaNetX MNXR103346

5. GMP:diphosphate 5-phospho-alpha-D-ribosyltransferase, EC 2.4.2.7
   PRPP + Guanine -> H+ + PPi + GMP  (cytosol)
   Genes: CP102263_1_1030
   KEGG R01229; MetaNetX MNXR100409

6. guanosine:phosphate alpha-D-ribosyltransferase, EC 2.4.2.1
   Phosphate + Guanosine <-> Ribose 1-phosphate + Guanine  (cytosol)
   Genes: CP102263_1_1694 or CP102263_1_1890
   KEGG R02147; MetaNetX MNXR103345

7. inosine:phosphate alpha-D-ribosyltransferase, EC 2.4.2.1
   Phosphate + Inosine <-> Ribose 1-phosphate + HYXN  (cytosol)
   Genes: CP102263_1_1694 or CP102263_1_1890
   KEGG R01863; MetaNetX MNXR103347

8. IMP:diphosphate phospho-D-ribosyltransferase, EC 2.4.2.8
   PRPP + HYXN -> H+ + PPi + IMP  (cytosol)
   KEGG R01132; MetaNetX MNXR100752

9. Deoxyinosine:orthophosphate ribosyltransferase, EC 2.4.2.1
   Phosphate + Deoxyinosine <-> HYXN + deoxyribose-1-phosphate  (cytosol)
   Genes: CP102263_1_1694 or CP102263_1_1890
   KEGG R02748; MetaNetX MNXR103348

10. deoxyuridine:orthophosphate 2-deoxy-D-ribosyltransferase, EC 2.4.2.1
   Phosphate + Deoxyuridine <-> Uracil + deoxyribose-1-phosphate  (cytosol)
   Genes: CP102263_1_1694 or CP102263_1_1890
   KEGG R02484; MetaNetX MNXR97818

11. purine-nucleoside:phosphate ribosyltransferase, EC 2.4.2.1
   Phosphate + Nebularine <-> Ribose 1-phosphate + Purine  (cytosol)
   Genes: CP102263_1_1694 or CP102263_1_1890
   KEGG R08368; MetaNetX MNXR103350

12. N-Ribosylnicotinamide:orthophosphate ribosyltransferase, EC 2.4.2.1
   Phosphate + N-Ribosylnicotinamide -> H+ + Ribose 1-phosphate + Nicotinamide  (cytosol)
   Genes: CP102263_1_1694 or CP102263_1_1890
   KEGG R02294; MetaNetX MNXR103048

13. Nicotinate D-ribonucleoside:orthophosphate ribosyltransferase, EC 2.4.2.1
   Phosphate + Nicotinate D-ribonucleoside -> H+ + Ribose 1-phosphate + Niacin  (cytosol)
   Genes: CP102263_1_1694 or CP102263_1_1890
   KEGG R02295; MetaNetX MNXR102011

14. Xanthosine:orthophosphate ribosyltransferase, EC 2.4.2.1
   Phosphate + Xanthosine -> Ribose 1-phosphate + XAN  (cytosol)
   Genes: CP102263_1_1694 or CP102263_1_1890
   KEGG R02297; MetaNetX MNXR103349

15. XMP:pyrophosphate phosphoribosyltransferase, EC 2.4.2.8
   PRPP + XAN -> H+ + PPi + XMP  (cytosol)
   KEGG R02142; MetaNetX MNXR105243

16. 6-thioinosine 5'-monophosphate:diphosphate phospho-D-ribosyltransferase, EC 2.4.2.8
   PRPP + Mercaptopurine <-> PPi + 6-Thioinosine 5'-monophosphate  (cytosol)
   KEGG R08237; MetaNetX MNXR95099

17. 6-methylthiopurine 5'-monophosphate ribonucleotide:diphosphate phospho-D-ribosyltransferase, EC 2.4.2.8
   PRPP + 6-Methylmercaptopurine -> PPi + 6-Methylthioinosine-5'-monophosphate  (cytosol)
   KEGG R08238; MetaNetX MNXR111796

18. 6-thioguanosine monophosphate:diphosphate phospho-D-ribosyltransferase, EC 2.4.2.8
   PRPP + Thioguanine <-> PPi + 6-Thioguanosine monophosphate  (cytosol)
   KEGG R08245; MetaNetX MNXR104799

Subsystem: guanine and guanosine salvage